Path2Models BMID000000140889: Glyoxylate and dicarboxylate metabolism
Organism: Bacillus tusciae (strain DSM 2912 / NBRC 15312 / T2)
27 reactions and 36 genes.
The model assigns no subsystems; reactions are grouped by the KEGG pathway of their KEGG reaction, so a group may be only a fragment of its pathway. Arrows are two-way because the pipeline did not curate directions.

reaction | equation | compartment | EC | gene rule | PMID
MNXR30609_i: isocitrate hydro-lyase (cis-aconitate-forming) | H2O + cis-aconitate(3-) <=> isocitrate(3-) | intracellular | 4.2.1.3 | Btus_2539 | -
MNXR31733_i: isocitrate glyoxylate-lyase (succinate-forming) | isocitrate(3-) <=> succinate(2-) + glyoxylate | intracellular | 4.1.3.1 | Btus_1003 | -
MNXR5465_i: L-Serine:glyoxylate aminotransferase | L-serine + glyoxylate <=> glycine + 3-hydroxypyruvate | intracellular | 2.6.1.45 | Btus_1044 or Btus_3244 | -
MNXR2619_i: 5,10-Methylenetetrahydrofolate:glycine hydroxymethyltransferase | (6R)-5,10-methylenetetrahydrofolate + H2O + glycine <=> L-serine + (6S)-5,6,7,8-tetrahydrofolate | intracellular | 2.1.2.1 | Btus_3244 or Btus_0709 or Btus_2221 | -
MNXR2317_i: 10-Formyltetrahydrofolate amidohydrolase | H2O + 10-formyltetrahydrofolate(2-) <=> H(+) + formate + (6S)-5,6,7,8-tetrahydrofolate | intracellular | 3.5.1.10 | Btus_0289 | -
MNXR2200_i: Formate:NAD+ oxidoreductase | formate + NAD(+) <=> NADH(2-) + CO(2) | intracellular | 1.2.1.2 | Btus_1100 | -
MNXR2758_i: glycine synthase | glycine + (6S)-5,6,7,8-tetrahydrofolate + NAD(+) <=> NADH(2-) + CO(2) + NH4(+) + (6R)-5,10-methylenetetrahydrofolate | intracellular | 1.4.4.2, 1.8.1.4, 2.1.2.10 | Btus_1766 or Btus_2489 or Btus_2490 or Btus_0709 or Btus_2221 | -
MNXR3464_i: (S)-malate:NAD+ oxidoreductase | H(+) + NADH(2-) + oxaloacetate <=> NAD(+) + (S)-malate | intracellular | 1.1.1.299, 1.1.1.37, 1.1.1.38 | Btus_2428 | -
MNXR3388_i: acetyl-CoA:glyoxylate C-acetyltransferase (thioester-hydrolysing, carboxymethyl-forming) | H2O + acetyl-CoA(4-) + glyoxylate <=> H(+) + CoA + (S)-malate | intracellular | 2.3.3.9, 4.1.3.2 | Btus_1004 or Btus_1005 | -
MNXR2759_i: Glycolate:NAD+ oxidoreductase | H(+) + NADH(2-) + glyoxylate <=> glycolate + NAD(+) | intracellular | 1.1.1.26, 1.1.1.29, 1.1.1.79 | Btus_0385 or Btus_1992 or Btus_2618 or Btus_2619 or Btus_2620 | -
MNXR2764_i: Glycolate:oxygen 2-oxidoreductase | hydrogen peroxide + glyoxylate <=> glycolate + dioxygen | intracellular | 1.1.3.-, 1.1.3.15 | Btus_1992 or Btus_2618 or Btus_2619 or Btus_2620 or Btus_0385 | -
MNXR2760_i: glycolate:NADP+ oxidoreductase | H(+) + NADPH + glyoxylate <=> glycolate + NADP(+) | intracellular | 1.1.1.26, 1.1.1.79 | Btus_0385 or Btus_1992 or Btus_2618 or Btus_2619 or Btus_2620 | -
MNXR56637_i: glycolate:acceptor 2-oxidoreductase | AH2 + glyoxylate <=> glycolate + an oxidized electron acceptor | intracellular | 1.1.99.14 | Btus_0385 or Btus_1992 or Btus_2618 or Btus_2619 or Btus_2620 | -
MNXR11014_i: (R)-3-Hydroxybutanoyl-CoA:NADP+ oxidoreductase | H(+) + acetoacetyl-CoA(4-) + NADPH <=> (R)-3-hydroxybutanoyl-CoA(4-) + NADP(+) | intracellular | 1.1.1.36 | Btus_1590 | -
MNXR3016_i: D-Glycerate:NADP+ 2-oxidoreductase | H(+) + 3-hydroxypyruvate + NADPH <=> D-glycerate + NADP(+) | intracellular | 1.1.1.79, 1.1.1.81, 1.1.1.92 | Btus_0385 | -
MNXR2756_i: ATP:(R)-glycerate 3-phosphotransferase | H(+) + 3-phospho-D-glycerate + ADP <=> D-glycerate + ATP | intracellular | 2.7.1.31 | Btus_3261 | -
MNXR2769_i: D-Glycerate:NAD+ 2-oxidoreductase | H(+) + NADH(2-) + 3-hydroxypyruvate <=> D-glycerate + NAD(+) | intracellular | 1.1.1.26, 1.1.1.29, 1.1.1.79, 1.1.1.81 | Btus_0385 | -
MNXR7120_i: meso-tartrate:NAD+ oxidoreductase | H(+) + NADH(2-) + 2-hydroxy-3-oxosuccinate(2-) <=> (2R,3S)-tartrate + NAD(+) | intracellular | 1.1.1.93, 1.3.1.7 | Btus_3059 | -
MNXR16467_i: R06180 | H(+) + NADH(2-) + 2-hydroxy-3-oxosuccinate(2-) <=> NAD(+) + L-tartrate | intracellular | 1.1.1.93 | Btus_3059 | -
MNXR13127_i: D-Ribulose 1,5-bisphosphate oxygenase | 2 H(+) + 3-phospho-D-glycerate + 2-phosphonatoglycolate(3-) <=> D-ribulose 1,5-bisphosphate(4-) + dioxygen | intracellular | 4.1.1.-, 4.1.1.39 | Btus_2871 or Btus_2872 or Btus_0998 | -
MNXR32767_i: L-Glutamate:ammonia ligase (ADP-forming) | H(+) + L-glutamine zwitterion + ADP + phosphate <=> NH4(+) + ATP + L-glutamate | intracellular | 6.3.1.2 | Btus_0476 or Btus_1374 or Btus_1642 | -
MNXR33777_i: Glycine:2-oxoglutarate aminotransferase | 2-oxoglutarate + glycine <=> glyoxylate + L-glutamate | intracellular | 2.6.1.4, 2.6.1.44 | Btus_1044 | -
MNXR443_i: citrate hydro-lyase (cis-aconitate-forming) | H2O + cis-aconitate(3-) <=> citrate | intracellular | 4.2.1.3, 4.2.1.4 | Btus_2539 | -
MNXR1298_i: acetyl-CoA:oxaloacetate C-acetyltransferase (thioester-hydrolysing) | H2O + acetyl-CoA(4-) + oxaloacetate <=> H(+) + CoA + citrate | intracellular | 2.3.3.1, 2.3.3.3, 4.1.3.7 | Btus_2368 or Btus_2400 | -
MNXR341_i: Acetyl-CoA:acetyl-CoA C-acetyltransferase | CoA + acetoacetyl-CoA(4-) <=> 2 acetyl-CoA(4-) | intracellular | 2.3.1.16, 2.3.1.9 | Btus_3242 or Btus_3277 | -
MNXR3604_i: (R)-Methylmalonyl-CoA CoA-carbonylmutase | succinyl-CoA(5-) <=> (R)-methylmalonyl-CoA(5-) | intracellular | 5.4.99.2 | Btus_1053 or Btus_1313 or Btus_1314 | -
MNXR4384_i: Propanoyl-CoA:carbon-dioxide ligase (ADP-forming) | H(+) + (S)-methylmalonyl-CoA(5-) + ADP + phosphate <=> ATP + bicarbonate + propionyl-CoA(4-) | intracellular | 6.4.1.3 | Btus_1315 | -

Genes: Btus_2539, Btus_2368, Btus_2400, Btus_2428, Btus_3242, Btus_3277, Btus_0476, Btus_1374, Btus_1642, Btus_3261, Btus_1044, Btus_3244, Btus_0709, Btus_2221, Btus_1053, Btus_1313, Btus_1314, Btus_1315, Btus_1004, Btus_1005, Btus_1003, Btus_0289, Btus_1992, Btus_2618, Btus_2619, Btus_2620, Btus_0385, Btus_1100, Btus_3059, Btus_2871, Btus_2872, Btus_0998, Btus_1590, Btus_1766, Btus_2489, Btus_2490